AGORA2 Salmonella enterica subsp enterica serovar Agona str 56 O 08: Pyruvate metabolism
Organism: Salmonella enterica subsp enterica serovar Agona str 56 O 08
33 reactions and 64 genes.

1. S-(2-Hydroxyacyl)glutathione hydrolase
   H2O + S-(2-Hydroxyacyl)glutathione ⇌ 2-Hydroxy carboxylate + Reduced glutathione  (cytosol)
   Genes: WP_000286123.1

2. Lactoylglutathione Lyase, EC 4.4.1.5
   Reduced glutathione + methylglyoxal → (R)-S-lactoylglutathionate(1-)  (cytosol)
   Genes: SA56_RS12010 or WP_001237787.1

3. Hydroxyacylglutathione Hydrolase, EC 3.1.2.6
   H2O + (R)-S-lactoylglutathionate(1-) → Reduced glutathione + H+ + D-lactate  (cytosol)
   Genes: (WP_001052773.1 or SA56_RS27525) or WP_000286123.1

4. D-Lactate dehydrogenase irreversible, EC 1.1.2.4, 1.1.2.5
   2 Ferricytochrome c + D-lactate → 2 Ferrocytochrome C + 2 H+ + Pyruvate  (cytosol)
   Genes: SA56_RS21235 or SA56_RS18670 or WP_000095234.1

5. 2-aceto-2-hydroxybutanoate synthase, EC 2.2.1.6
   2-Oxobutanoate + H+ + Pyruvate → (S)-2-Aceto-2-hydroxybutanoate + CO2  (cytosol)
   Genes: WP_000168438.1

6. acetylenedicarboxylate carboxy-lyase (pyruvate-forming)
   Acetylenedicarboxylate + H2O + H+ ⇌ CO2 + Pyruvate  (cytosol)
   Genes: WP_001173237.1

7. D-Lactate Dehydrogenase, EC 1.1.1.28
   D-lactate + NAD+ ⇌ H+ + NADH + Pyruvate  (cytosol)
   Genes: (SA56_RS21235 or SA56_RS18670 or WP_000095234.1) or (WP_000095234.1 or SA56_RS18670 or SA56_RS21235)

8. pyruvate formate lyase, EC 2.3.1.54
   CoA + Pyruvate → Acetyl-CoA + Formate  (cytosol)
   Genes: (SA56_RS19470 or SA56_RS17820 or SA56_RS13900) or (SA56_RS19460 or SA56_RS17825)

9. acetaldehyde dehydrogenase (acetylating), EC 1.2.1.10
   Acetaldehyde + CoA + NAD+ ⇌ Acetyl-CoA + H+ + NADH  (cytosol)
   Genes: SA56_RS18170 or SA56_RS14355

10. Acetyl-CoA:carbon-dioxide ligase (ADP-forming), EC 6.4.1.2
   Acetyl-CoA + Carboxybiotin-carboxyl-carrier protein → Holocarboxylase (biotin covalent bound to Lys residue of apoC) + Malonyl-CoA  (cytosol)
   Genes: SA56_RS26390 and SA56_RS07475

11. Pyruvate-flavodoxin oxidoreductase (EC 1.2.7.-), EC 1.2.7.1
   Acetyl-CoA + CO2 + Reduced ferredoxin ⇌ CoA + Oxidized ferredoxin + H+ + Pyruvate  (cytosol)
   Genes: SA56_RS18655

12. pyruvate oxidase, EC 1.2.2.2
   H2O + Pyruvate + Ubiquinone-8 → Acetate + CO2 + Ubiquinol-8  (cytosol)
   Genes: SA56_RS18050

13. acetate kinase, EC 2.7.2.1
   Acetate + ATP ⇌ Acetyl phosphate + ADP  (cytosol)
   Genes: (SA56_RS13895 or SA56_RS07330 or WP_000095689.1) or (WP_000120647.1 or WP_001001854.1 or SA56_RS13895)

14. acylphosphatase (2), EC 3.6.1.7
   Acetyl phosphate + H2O → Acetate + H+ + phosphate  (cytosol)
   Genes: SA56_RS19760

15. Pyrophosphate:acetate phosphotransferase
   Acetate + Diphosphate → Acetyl phosphate + phosphate  (cytosol)
   Genes: WP_000428749.1 or SA56_RS09030 or SA56_RS26660 or WP_000855343.1

16. phosphotransacetylase, EC 2.3.1.8
   Acetyl-CoA + phosphate ⇌ Acetyl phosphate + CoA  (cytosol)
   Genes: WP_000086692.1 or SA56_RS07335

17. pyruvate decarboxylase, EC 4.1.1.1
   H+ + Pyruvate → Acetaldehyde + CO2  (cytosol)
   Genes: SA56_RS07660 or SA56_RS07660

18. pyruvate oxidase, EC 1.2.3.3
   H+ + O2 + phosphate + Pyruvate → Acetyl phosphate + CO2 + Hydrogen peroxide  (cytosol)
   Genes: WP_000815324.1

19. D-lactate dehydrogenase, EC 1.1.2.4
   D-lactate + Ubiquinone-8 → Pyruvate + Ubiquinol-8  (cytosol)
   Genes: WP_000095234.1 or SA56_RS21235 or SA56_RS18670

20. aldehyde dehydrogenase (aminoacetaldehyde, nad[c]), EC 1.2.1.3
   Aminoacetaldehyde + H2O + NAD+ ⇌ Glycine + 2 H+ + NADH  (cytosol)
   Genes: SA56_RS11175 or WP_000183988.1 or WP_001097674.1 or WP_000153505.1 or WP_000985847.1 or WP_001075642.1

21. (R)-Acetoin racemase
   (R)-Acetoin ⇌ (S)-Acetoin  (cytosol)
   Genes: SA56_RS23630 or SA56_RS26485 or WP_000816286.1

22. 2-Oxogluterate synthase, EC 1.2.4.2, 1.8.1.4, 2.3.1.61
   CO2 + NADH + Succinyl-CoA → 2-Oxoglutarate + CoA + NAD+  (cytosol)
   Genes: SA56_RS07915 or SA56_RS07920 or WP_000972961.1

23. alcohol dehydrogenase (glycerol), EC 1.1.1.1
   D-Glyceraldehyde + H+ + NADH ⇌ Glycerol + NAD+  (cytosol)
   Genes: WP_000864936.1 or WP_000152567.1 or SA56_RS18170 or SA56_RS19085 or SA56_RS26565

24. 2-Hydroxyethylenedicarboxylate hydro-lyase
   enol-Oxaloacetate ⇌ Acetylenedicarboxylate + H2O  (cytosol)
   Genes: WP_001173237.1

25. Lactaldehyde Dehydrogenase, EC 1.2.1.22
   H2O + (S)-lactaldehyde + NAD+ → 2 H+ + L-lactate + NADH  (cytosol)
   Genes: SA56_RS12540 or SA56_RS23150

26. S lactate acetaldehyde lyase formate forming
   L-lactate → Acetaldehyde + Formate  (cytosol)
   Genes: SA56_RS15625

27. L-Lactate dehydrogenase, irreversible
   2 Ferricytochrome c + L-lactate → 2 Ferrocytochrome C + 2 H+ + Pyruvate  (cytosol)
   Genes: SA56_RS24600

28. L-Lactate dehydrogenase (ubiquinone), EC 1.1.2.3
   L-lactate + Ubiquinone-8 → Pyruvate + Ubiquinol-8  (cytosol)
   Genes: SA56_RS24600

29. L-Lactate dehydrogenase (menaquinone), EC 1.1.2.3
   L-lactate + Menaquinone 8 → Menaquinol 8 + Pyruvate  (cytosol)
   Genes: SA56_RS24600

30. Lactaldehyde reductase (glycolaldehyde)
   glycolaldehyde + H+ + NADH ⇌ 1,2-Ethanediol + NAD+  (cytosol)
   Genes: WP_000009261.1 or SA56_RS10430 or WP_000013562.1

31. Malic Enzyme (NADP), EC 1.1.1.40
   L-malate + NADP+ → CO2 + NADPH + Pyruvate  (cytosol)
   Genes: SA56_RS14395 or WP_000344299.1

32. Methylglyoxal Synthase, EC 4.2.3.3
   Dihydroxyacetone phosphate → methylglyoxal + phosphate  (cytosol)
   Genes: SA56_RS19725 or WP_000424187.1

33. phosphoenolpyruvate carboxylase, EC 4.1.1.31
   CO2 + H2O + Phosphoenolpyruvate → H+ + Oxaloacetate + phosphate  (cytosol)
   Genes: SA56_RS23465 or WP_001005548.1

Genes: WP_000286123.1, SA56_RS11175, WP_000183988.1, WP_001097674.1, WP_000153505.1, WP_000985847.1, WP_001075642.1, SA56_RS18170, SA56_RS14355, SA56_RS26390, SA56_RS07475, WP_000168438.1, SA56_RS13895, SA56_RS07330, WP_000095689.1, WP_000120647.1, WP_001001854.1, WP_001173237.1, SA56_RS23630, SA56_RS26485, WP_000816286.1, SA56_RS19760, SA56_RS07915, SA56_RS07920, WP_000972961.1, WP_000864936.1, WP_000152567.1, SA56_RS19085, SA56_RS26565, SA56_RS21235, SA56_RS18670, WP_000095234.1, WP_001052773.1, SA56_RS27525, SA56_RS15625, SA56_RS12540, SA56_RS23150, WP_000009261.1, SA56_RS10430, WP_000013562.1, SA56_RS12010, WP_001237787.1, SA56_RS24600, SA56_RS14395, WP_000344299.1, SA56_RS19725, WP_000424187.1, SA56_RS19470, SA56_RS17820, SA56_RS13900, SA56_RS19460, SA56_RS17825, SA56_RS18655, SA56_RS18050, SA56_RS23465, WP_001005548.1, WP_000428749.1, SA56_RS09030, SA56_RS26660, WP_000855343.1, WP_000086692.1, SA56_RS07335, SA56_RS07660, WP_000815324.1